ecModel_batch (SysBioChalmers/EnzymeConstrained_humanModels): Isolated (part 2 of 2)
Organism: Homo sapiens
362 reactions and 358 genes.

172. (No82) (HMR_9577No82)
   5.291e-05 prot_Q15569 [extracellular] + pmet_HMR_9577 [cytosol] => ADP [cytosol] + phosphoprotein [cytosol]
   Genes: TESK1

173. (No83) (HMR_9577No83)
   pmet_HMR_9577 [cytosol] + 0.00028345 prot_P45983 [extracellular] => ADP [cytosol] + phosphoprotein [cytosol]
   Genes: MAPK8

174. (No84) (HMR_9577No84)
   pmet_HMR_9577 [cytosol] + 0.0010684 prot_P41279 [extracellular] => ADP [cytosol] + phosphoprotein [cytosol]
   Genes: MAP3K8

175. (No85) (HMR_9577No85)
   pmet_HMR_9577 [cytosol] + 1.7361 prot_P23443 [extracellular] => ADP [cytosol] + phosphoprotein [cytosol]
   Genes: RPS6KB1

176. (No86) (HMR_9577No86)
   pmet_HMR_9577 [cytosol] + 2.1368e-06 prot_P10644 [extracellular] => ADP [cytosol] + phosphoprotein [cytosol]
   Genes: PRKAR1A

177. (No87) (HMR_9577No87)
   pmet_HMR_9577 [cytosol] + 1.7361 prot_Q9H422 [extracellular] => ADP [cytosol] + phosphoprotein [cytosol]
   Genes: HIPK3

178. (No88) (HMR_9577No88)
   pmet_HMR_9577 [cytosol] + 2.8058e-05 prot_Q96RR4 [extracellular] => ADP [cytosol] + phosphoprotein [cytosol]
   Genes: CAMKK2

179. (No89) (HMR_9577No89)
   pmet_HMR_9577 [cytosol] + 0.00028345 prot_Q16539 [extracellular] => ADP [cytosol] + phosphoprotein [cytosol]
   Genes: MAPK14

180. (No90) (HMR_9577No90)
   pmet_HMR_9577 [cytosol] + 1.7361 prot_Q15208 [extracellular] => ADP [cytosol] + phosphoprotein [cytosol]
   Genes: STK38

181. (No91) (HMR_9577No91)
   pmet_HMR_9577 [cytosol] + 1.7361 prot_Q9UPZ9 [extracellular] => ADP [cytosol] + phosphoprotein [cytosol]
   Genes: CILK1

182. (No92) (HMR_9577No92)
   pmet_HMR_9577 [cytosol] + 1.7361 prot_Q13523 [extracellular] => ADP [cytosol] + phosphoprotein [cytosol]
   Genes: PRP4K

183. (No93) (HMR_9577No93)
   5.291e-05 prot_P33981 [extracellular] + pmet_HMR_9577 [cytosol] => ADP [cytosol] + phosphoprotein [cytosol]
   Genes: TTK

184. (No94) (HMR_9577No94)
   pmet_HMR_9577 [cytosol] + 2.1368e-06 prot_Q9Y5P4 [extracellular] => ADP [cytosol] + phosphoprotein [cytosol]
   Genes: CERT1

185. (No95) (HMR_9577No95)
   5.291e-05 prot_Q9HAZ1 [extracellular] + pmet_HMR_9577 [cytosol] => ADP [cytosol] + phosphoprotein [cytosol]
   Genes: CLK4

186. (No96) (HMR_9577No96)
   pmet_HMR_9577 [cytosol] + 1.7361 prot_P48729 [extracellular] => ADP [cytosol] + phosphoprotein [cytosol]
   Genes: CSNK1A1

187. (No97) (HMR_9577No97)
   pmet_HMR_9577 [cytosol] + 2.1368e-06 prot_P13861 [extracellular] => ADP [cytosol] + phosphoprotein [cytosol]
   Genes: PRKAR2A

188. (No98) (HMR_9577No98)
   pmet_HMR_9577 [cytosol] + 1.7361 prot_Q16644 [extracellular] => ADP [cytosol] + phosphoprotein [cytosol]
   Genes: MAPKAPK3

189. (No99) (HMR_9577No99)
   pmet_HMR_9577 [cytosol] + 2.8058e-05 prot_Q13705 [extracellular] => ADP [cytosol] + phosphoprotein [cytosol]
   Genes: ACVR2B

190. (No100) (HMR_9577No100)
   pmet_HMR_9577 [cytosol] + 1.7361 prot_P51957 [extracellular] => ADP [cytosol] + phosphoprotein [cytosol]
   Genes: NEK4

191. (No101) (HMR_9577No101)
   pmet_HMR_9577 [cytosol] + 2.8058e-05 prot_Q04771 [extracellular] => ADP [cytosol] + phosphoprotein [cytosol]
   Genes: ACVR1

192. (No102) (HMR_9577No102)
   pmet_HMR_9577 [cytosol] + 5.0505e-06 prot_O75716 [extracellular] => ADP [cytosol] + phosphoprotein [cytosol]
   Genes: STK16

193. (No103) (HMR_9577No103)
   pmet_HMR_9577 [cytosol] + 1.7361 prot_Q96RG2 [extracellular] => ADP [cytosol] + phosphoprotein [cytosol]
   Genes: PASK

194. (No104) (HMR_9577No104)
   pmet_HMR_9577 [cytosol] + 1.7361 prot_O00506 [extracellular] => ADP [cytosol] + phosphoprotein [cytosol]
   Genes: STK25

195. (No105) (HMR_9577No105)
   pmet_HMR_9577 [cytosol] + 2.8058e-05 prot_O94806 [extracellular] => ADP [cytosol] + phosphoprotein [cytosol]
   Genes: PRKD3

196. (No106) (HMR_9577No106)
   pmet_HMR_9577 [cytosol] + 1.7361 prot_Q2M2I8 [extracellular] => ADP [cytosol] + phosphoprotein [cytosol]
   Genes: AAK1

197. (No107) (HMR_9577No107)
   pmet_HMR_9577 [cytosol] + 0.00099206 prot_Q07002 [extracellular] => ADP [cytosol] + phosphoprotein [cytosol]
   Genes: CDK18

198. (No108) (HMR_9577No108)
   pmet_HMR_9577 [cytosol] + 1.7361 prot_P51955 [extracellular] => ADP [cytosol] + phosphoprotein [cytosol]
   Genes: NEK2

199. (No109) (HMR_9577No109)
   pmet_HMR_9577 [cytosol] + 1.7361 prot_Q15418 [extracellular] => ADP [cytosol] + phosphoprotein [cytosol]
   Genes: RPS6KA1

200. (No110) (HMR_9577No110)
   pmet_HMR_9577 [cytosol] + 1.7361 prot_Q15831 [extracellular] => ADP [cytosol] + phosphoprotein [cytosol]
   Genes: STK11

201. (No111) (HMR_9577No111)
   pmet_HMR_9577 [cytosol] + 1.7361 prot_O00141 [extracellular] => ADP [cytosol] + phosphoprotein [cytosol]
   Genes: SGK1

202. (No112) (HMR_9577No112)
   pmet_HMR_9577 [cytosol] + 1.7361 prot_Q9HC98 [extracellular] => ADP [cytosol] + phosphoprotein [cytosol]
   Genes: NEK6

203. (No113) (HMR_9577No113)
   pmet_HMR_9577 [cytosol] + 1.7361 prot_Q8TD19 [extracellular] => ADP [cytosol] + phosphoprotein [cytosol]
   Genes: NEK9

204. (No114) (HMR_9577No114)
   pmet_HMR_9577 [cytosol] + 1.7361 prot_Q96GX5 [extracellular] => ADP [cytosol] + phosphoprotein [cytosol]
   Genes: MASTL

205. (No115) (HMR_9577No115)
   pmet_HMR_9577 [cytosol] + 1.7361 prot_O14578 [extracellular] => ADP [cytosol] + phosphoprotein [cytosol]
   Genes: CIT

206. (No116) (HMR_9577No116)
   pmet_HMR_9577 [cytosol] + 2.8058e-05 prot_Q16512 [extracellular] => ADP [cytosol] + phosphoprotein [cytosol]
   Genes: PKN1

207. (No117) (HMR_9577No117)
   pmet_HMR_9577 [cytosol] + 0.00099206 prot_P24941 [extracellular] => ADP [cytosol] + phosphoprotein [cytosol]
   Genes: CDK2

208. (No118) (HMR_9577No118)
   pmet_HMR_9577 [cytosol] + 1.7361 prot_Q9BRS2 [extracellular] => ADP [cytosol] + phosphoprotein [cytosol]
   Genes: RIOK1

209. (No119) (HMR_9577No119)
   pmet_HMR_9577 [cytosol] + 2.1368e-06 prot_P35269 [extracellular] => ADP [cytosol] + phosphoprotein [cytosol]
   Genes: GTF2F1

210. (No120) (HMR_9577No120)
   pmet_HMR_9577 [cytosol] + 1.7361 prot_Q8TDR2 [extracellular] => ADP [cytosol] + phosphoprotein [cytosol]
   Genes: STK35

211. (No121) (HMR_9577No121)
   0.003268 prot_P36507 [extracellular] + pmet_HMR_9577 [cytosol] => ADP [cytosol] + phosphoprotein [cytosol]
   Genes: MAP2K2

212. (No122) (HMR_9577No122)
   5.291e-05 prot_Q92630 [extracellular] + pmet_HMR_9577 [cytosol] => ADP [cytosol] + phosphoprotein [cytosol]
   Genes: DYRK2

213. (No123) (HMR_9577No123)
   pmet_HMR_9577 [cytosol] + 1.7361 prot_Q99640 [extracellular] => ADP [cytosol] + phosphoprotein [cytosol]
   Genes: PKMYT1

214. (No124) (HMR_9577No124)
   pmet_HMR_9577 [cytosol] + 1.7361 prot_Q9P2K8 [extracellular] => ADP [cytosol] + phosphoprotein [cytosol]
   Genes: EIF2AK4

215. (No125) (HMR_9577No125)
   pmet_HMR_9577 [cytosol] + 1.7361 prot_Q9Y572 [extracellular] => ADP [cytosol] + phosphoprotein [cytosol]
   Genes: RIPK3

216. (No126) (HMR_9577No126)
   pmet_HMR_9577 [cytosol] + 2.1368e-06 prot_P14314 [extracellular] => ADP [cytosol] + phosphoprotein [cytosol]
   Genes: PRKCSH

217. (No127) (HMR_9577No127)
   pmet_HMR_9577 [cytosol] + 1.7361 prot_Q9BYT3 [extracellular] => ADP [cytosol] + phosphoprotein [cytosol]
   Genes: STK33

218. (No128) (HMR_9577No128)
   pmet_HMR_9577 [cytosol] + 1.7361 prot_O96013 [extracellular] => ADP [cytosol] + phosphoprotein [cytosol]
   Genes: PAK4

219. (No129) (HMR_9577No129)
   pmet_HMR_9577 [cytosol] + 0.0010684 prot_Q02779 [extracellular] => ADP [cytosol] + phosphoprotein [cytosol]
   Genes: MAP3K10

220. (No130) (HMR_9577No130)
   pmet_HMR_9577 [cytosol] + 1.7361 prot_O95835 [extracellular] => ADP [cytosol] + phosphoprotein [cytosol]
   Genes: LATS1

221. (No131) (HMR_9577No131)
   pmet_HMR_9577 [cytosol] + 2.1368e-06 prot_O43741 [extracellular] => ADP [cytosol] + phosphoprotein [cytosol]
   Genes: PRKAB2

222. (No132) (HMR_9577No132)
   pmet_HMR_9577 [cytosol] + 1.7361 prot_Q13131 [extracellular] => ADP [cytosol] + phosphoprotein [cytosol]
   Genes: PRKAA1

223. (No133) (HMR_9577No133)
   pmet_HMR_9577 [cytosol] + 5.291e-05 prot_Q6XUX3 [extracellular] => ADP [cytosol] + phosphoprotein [cytosol]
   Genes: DSTYK

224. (No134) (HMR_9577No134)
   pmet_HMR_9577 [cytosol] + 1.7361 prot_P78368 [extracellular] => ADP [cytosol] + phosphoprotein [cytosol]
   Genes: CSNK1G2

225. (No135) (HMR_9577No135)
   pmet_HMR_9577 [cytosol] + 0.00099206 prot_P50613 [extracellular] => ADP [cytosol] + phosphoprotein [cytosol]
   Genes: CDK7

226. (No136) (HMR_9577No136)
   pmet_HMR_9577 [cytosol] + 1.7361 prot_O75116 [extracellular] => ADP [cytosol] + phosphoprotein [cytosol]
   Genes: ROCK2

227. (No137) (HMR_9577No137)
   pmet_HMR_9577 [cytosol] + 1.7361 prot_Q9P289 [extracellular] => ADP [cytosol] + phosphoprotein [cytosol]
   Genes: STK26

228. (No138) (HMR_9577No138)
   pmet_HMR_9577 [cytosol] + 1.7361 prot_Q9H2K8 [extracellular] => ADP [cytosol] + phosphoprotein [cytosol]
   Genes: TAOK3

229. (No139) (HMR_9577No139)
   pmet_HMR_9577 [cytosol] + 1.7361 prot_P78362 [extracellular] => ADP [cytosol] + phosphoprotein [cytosol]
   Genes: SRPK2

230. (No140) (HMR_9577No140)
   pmet_HMR_9577 [cytosol] + 0.0010684 prot_O43318 [extracellular] => ADP [cytosol] + phosphoprotein [cytosol]
   Genes: MAP3K7

231. (No141) (HMR_9577No141)
   pmet_HMR_9577 [cytosol] + 0.00099206 prot_P11802 [extracellular] => ADP [cytosol] + phosphoprotein [cytosol]
   Genes: CDK4

232. (No142) (HMR_9577No142)
   pmet_HMR_9577 [cytosol] + 2.8058e-05 prot_P36896 [extracellular] => ADP [cytosol] + phosphoprotein [cytosol]
   Genes: ACVR1B

233. (No143) (HMR_9577No143)
   pmet_HMR_9577 [cytosol] + 1.7361 prot_P51956 [extracellular] => ADP [cytosol] + phosphoprotein [cytosol]
   Genes: NEK3

234. (No144) (HMR_9577No144)
   pmet_HMR_9577 [cytosol] + 1.7361 prot_Q96S38 [extracellular] => ADP [cytosol] + phosphoprotein [cytosol]
   Genes: RPS6KC1

235. (No145) (HMR_9577No145)
   pmet_HMR_9577 [cytosol] + 0.00099206 prot_P50750 [extracellular] => ADP [cytosol] + phosphoprotein [cytosol]
   Genes: CDK9

236. (No146) (HMR_9577No146)
   pmet_HMR_9577 [cytosol] + 2.1368e-06 prot_O43172 [extracellular] => ADP [cytosol] + phosphoprotein [cytosol]
   Genes: PRPF4

237. (No147) (HMR_9577No147)
   pmet_HMR_9577 [cytosol] + 1.7361 prot_P11309 [extracellular] => ADP [cytosol] + phosphoprotein [cytosol]
   Genes: PIM1

238. (No148) (HMR_9577No148)
   pmet_HMR_9577 [cytosol] + 1.7361 prot_Q13546 [extracellular] => ADP [cytosol] + phosphoprotein [cytosol]
   Genes: RIPK1

239. (No149) (HMR_9577No149)
   pmet_HMR_9577 [cytosol] + 1.7361 prot_Q96PY6 [extracellular] => ADP [cytosol] + phosphoprotein [cytosol]
   Genes: NEK1

240. (No150) (HMR_9577No150)
   0.003268 prot_Q13163 [extracellular] + pmet_HMR_9577 [cytosol] => ADP [cytosol] + phosphoprotein [cytosol]
   Genes: MAP2K5

241. (No151) (HMR_9577No151)
   pmet_HMR_9577 [cytosol] + 1.7361 prot_Q9NQU5 [extracellular] => ADP [cytosol] + phosphoprotein [cytosol]
   Genes: ENSG00000137843

242. (No152) (HMR_9577No152)
   pmet_HMR_9577 [cytosol] + 1.7361 prot_Q9NSY1 [extracellular] => ADP [cytosol] + phosphoprotein [cytosol]
   Genes: BMP2K

243. (No153) (HMR_9577No153)
   pmet_HMR_9577 [cytosol] + 0.0010684 prot_Q12852 [extracellular] => ADP [cytosol] + phosphoprotein [cytosol]
   Genes: MAP3K12

244. (No154) (HMR_9577No154)
   pmet_HMR_9577 [cytosol] + 1.7361 prot_Q6SA08 [extracellular] => ADP [cytosol] + phosphoprotein [cytosol]
   Genes: TSSK4

245. (No155) (HMR_9577No155)
   pmet_HMR_9577 [cytosol] + 1.7361 prot_Q6PHR2 [extracellular] => ADP [cytosol] + phosphoprotein [cytosol]
   Genes: ULK3

246. (No156) (HMR_9577No156)
   pmet_HMR_9577 [cytosol] + 1.7361 prot_O15530 [extracellular] => ADP [cytosol] + phosphoprotein [cytosol]
   Genes: PDPK1

247. (No157) (HMR_9577No157)
   pmet_HMR_9577 [cytosol] + 1.7361 prot_Q8N4C8 [extracellular] => ADP [cytosol] + phosphoprotein [cytosol]
   Genes: MINK1

248. (No158) (HMR_9577No158)
   pmet_HMR_9577 [cytosol] + 1.7361 prot_P48730 [extracellular] => ADP [cytosol] + phosphoprotein [cytosol]
   Genes: CSNK1D

249. (No159) (HMR_9577No159)
   pmet_HMR_9577 [cytosol] + 1.7361 prot_P31749 [extracellular] => ADP [cytosol] + phosphoprotein [cytosol]
   Genes: AKT1

250. (No160) (HMR_9577No160)
   pmet_HMR_9577 [cytosol] + 0.020042 prot_O00444 [extracellular] => ADP [cytosol] + phosphoprotein [cytosol]
   Genes: PLK4

251. (No161) (HMR_9577No161)
   pmet_HMR_9577 [cytosol] + 0.0010684 prot_O95382 [extracellular] => ADP [cytosol] + phosphoprotein [cytosol]
   Genes: MAP3K6

252. (No162) (HMR_9577No162)
   pmet_HMR_9577 [cytosol] + 1.4172e-05 prot_P22694 [extracellular] => ADP [cytosol] + phosphoprotein [cytosol]
   Genes: PRKACB

253. (No163) (HMR_9577No163)
   pmet_HMR_9577 [cytosol] + 0.0010684 prot_Q5TCX8 [extracellular] => ADP [cytosol] + phosphoprotein [cytosol]
   Genes: MAP3K21

254. (No164) (HMR_9577No164)
   pmet_HMR_9577 [cytosol] + 1.7361 prot_Q86UE8 [extracellular] => ADP [cytosol] + phosphoprotein [cytosol]
   Genes: TLK2

255. (No165) (HMR_9577No165)
   pmet_HMR_9577 [cytosol] + 1.7361 prot_O14936 [extracellular] => ADP [cytosol] + phosphoprotein [cytosol]
   Genes: CASK

256. (No166) (HMR_9577No166)
   pmet_HMR_9577 [cytosol] + 1.7361 prot_P21675 [extracellular] => ADP [cytosol] + phosphoprotein [cytosol]
   Genes: TAF1

257. (No167) (HMR_9577No167)
   pmet_HMR_9577 [cytosol] + 2.8058e-05 prot_Q13555 [extracellular] => ADP [cytosol] + phosphoprotein [cytosol]
   Genes: CAMK2G

258. (No168) (HMR_9577No168)
   pmet_HMR_9577 [cytosol] + 1.7361 prot_Q13315 [extracellular] => ADP [cytosol] + phosphoprotein [cytosol]
   Genes: ATM

259. (No169) (HMR_9577No169)
   pmet_HMR_9577 [cytosol] + 1.7361 prot_O14757 [extracellular] => ADP [cytosol] + phosphoprotein [cytosol]
   Genes: CHEK1

260. (No170) (HMR_9577No170)
   pmet_HMR_9577 [cytosol] + 1.7361 prot_Q9UL54 [extracellular] => ADP [cytosol] + phosphoprotein [cytosol]
   Genes: TAOK2

261. (No171) (HMR_9577No171)
   pmet_HMR_9577 [cytosol] + 1.7361 prot_Q9Y6M4 [extracellular] => ADP [cytosol] + phosphoprotein [cytosol]
   Genes: CSNK1G3

262. (No172) (HMR_9577No172)
   pmet_HMR_9577 [cytosol] + 1.7361 prot_Q8TDX7 [extracellular] => ADP [cytosol] + phosphoprotein [cytosol]
   Genes: NEK7

263. (No173) (HMR_9577No173)
   pmet_HMR_9577 [cytosol] + 1.7361 prot_Q8TAS1 [extracellular] => ADP [cytosol] + phosphoprotein [cytosol]
   Genes: UHMK1

264. (No174) (HMR_9577No174)
   pmet_HMR_9577 [cytosol] + 1.7361 prot_Q38SD2 [extracellular] => ADP [cytosol] + phosphoprotein [cytosol]
   Genes: LRRK1

265. (No175) (HMR_9577No175)
   pmet_HMR_9577 [cytosol] + 1.7361 prot_Q8WZ42 [extracellular] => ADP [cytosol] + phosphoprotein [cytosol]
   Genes: TTN

266. (No176) (HMR_9577No176)
   pmet_HMR_9577 [cytosol] + 0.00028345 prot_O15264 [extracellular] => ADP [cytosol] + phosphoprotein [cytosol]
   Genes: MAPK13

267. (No177) (HMR_9577No177)
   pmet_HMR_9577 [cytosol] + 1.7361 prot_O60566 [extracellular] => ADP [cytosol] + phosphoprotein [cytosol]
   Genes: BUB1B

268. (No178) (HMR_9577No178)
   pmet_HMR_9577 [cytosol] + 1.7361 prot_Q96Q15 [extracellular] => ADP [cytosol] + phosphoprotein [cytosol]
   Genes: SMG1

269. (No179) (HMR_9577No179)
   5.291e-05 prot_Q13627 [extracellular] + pmet_HMR_9577 [cytosol] => ADP [cytosol] + phosphoprotein [cytosol]
   Genes: DYRK1A

270. (No180) (HMR_9577No180)
   pmet_HMR_9577 [cytosol] + 1.7361 prot_Q9BXM7 [extracellular] => ADP [cytosol] + phosphoprotein [cytosol]
   Genes: PINK1

271. (No181) (HMR_9577No181)
   pmet_HMR_9577 [cytosol] + 1.7361 prot_P11801 [extracellular] => ADP [cytosol] + phosphoprotein [cytosol]
   Genes: PSKH1

272. (No182) (HMR_9577No182)
   pmet_HMR_9577 [cytosol] + 1.7361 prot_O60229 [extracellular] => ADP [cytosol] + phosphoprotein [cytosol]
   Genes: KALRN

273. (No183) (HMR_9577No183)
   pmet_HMR_9577 [cytosol] + 2.8058e-05 prot_Q6P5Z2 [extracellular] => ADP [cytosol] + phosphoprotein [cytosol]
   Genes: PKN3

274. (No184) (HMR_9577No184)
   pmet_HMR_9577 [cytosol] + 1.7361 prot_Q7L7X3 [extracellular] => ADP [cytosol] + phosphoprotein [cytosol]
   Genes: TAOK1

275. (No185) (HMR_9577No185)
   pmet_HMR_9577 [cytosol] + 1.7361 prot_Q9Y2K2 [extracellular] => ADP [cytosol] + phosphoprotein [cytosol]
   Genes: SIK3

276. (No186) (HMR_9577No186)
   pmet_HMR_9577 [cytosol] + 1.7361 prot_Q86SG6 [extracellular] => ADP [cytosol] + phosphoprotein [cytosol]
   Genes: NEK8

277. (No187) (HMR_9577No187)
   pmet_HMR_9577 [cytosol] + 1.7361 prot_O75676 [extracellular] => ADP [cytosol] + phosphoprotein [cytosol]
   Genes: RPS6KA4

278. (No188) (HMR_9577No188)
   pmet_HMR_9577 [cytosol] + 1.7361 prot_Q96PN8 [extracellular] => ADP [cytosol] + phosphoprotein [cytosol]
   Genes: TSSK3

279. (No189) (HMR_9577No189)
   pmet_HMR_9577 [cytosol] + 1.7361 prot_P49137 [extracellular] => ADP [cytosol] + phosphoprotein [cytosol]
   Genes: MAPKAPK2

280. (No190) (HMR_9577No190)
   pmet_HMR_9577 [cytosol] + 1.7361 prot_Q86Z02 [extracellular] => ADP [cytosol] + phosphoprotein [cytosol]
   Genes: HIPK1

281. (No191) (HMR_9577No191)
   pmet_HMR_9577 [cytosol] + 1.7361 prot_Q9NRP7 [extracellular] => ADP [cytosol] + phosphoprotein [cytosol]
   Genes: STK36

282. (No192) (HMR_9577No192)
   pmet_HMR_9577 [cytosol] + 1.7361 prot_Q9H093 [extracellular] => ADP [cytosol] + phosphoprotein [cytosol]
   Genes: NUAK2

283. (No193) (HMR_9577No193)
   pmet_HMR_9577 [cytosol] + 2.8058e-05 prot_P41743 [extracellular] => ADP [cytosol] + phosphoprotein [cytosol]
   Genes: PRKCI

284. (No194) (HMR_9577No194)
   pmet_HMR_9577 [cytosol] + 1.7361 prot_Q9NRH2 [extracellular] => ADP [cytosol] + phosphoprotein [cytosol]
   Genes: SNRK

285. (No195) (HMR_9577No195)
   pmet_HMR_9577 [cytosol] + 5.0505e-06 prot_Q05655 [extracellular] => ADP [cytosol] + phosphoprotein [cytosol]
   Genes: PRKCD

286. (No196) (HMR_9577No196)
   pmet_HMR_9577 [cytosol] + 1.7361 prot_Q9UEE5 [extracellular] => ADP [cytosol] + phosphoprotein [cytosol]
   Genes: STK17A

287. (No197) (HMR_9577No197)
   pmet_HMR_9577 [cytosol] + 1.7361 prot_Q00535 [extracellular] => ADP [cytosol] + phosphoprotein [cytosol]
   Genes: CDK5

288. (No198) (HMR_9577No198)
   pmet_HMR_9577 [cytosol] + 2.8058e-05 prot_Q14296 [extracellular] => ADP [cytosol] + phosphoprotein [cytosol]
   Genes: FASTK

289. (No199) (HMR_9577No199)
   pmet_HMR_9577 [cytosol] + 1.7361 prot_Q9Y3S1 [extracellular] => ADP [cytosol] + phosphoprotein [cytosol]
   Genes: WNK2

290. (No200) (HMR_9577No200)
   pmet_HMR_9577 [cytosol] + 5.0505e-06 prot_Q14680 [extracellular] => ADP [cytosol] + phosphoprotein [cytosol]
   Genes: MELK

291. (No201) (HMR_9577No201)
   pmet_HMR_9577 [cytosol] + 1.7361 prot_Q86UX6 [extracellular] => ADP [cytosol] + phosphoprotein [cytosol]
   Genes: STK32C

292. (No202) (HMR_9577No202)
   pmet_HMR_9577 [cytosol] + 1.7361 prot_Q13418 [extracellular] => ADP [cytosol] + phosphoprotein [cytosol]
   Genes: ILK

293. (No203) (HMR_9577No203)
   pmet_HMR_9577 [cytosol] + 5.0505e-06 prot_P30291 [extracellular] => ADP [cytosol] + phosphoprotein [cytosol]
   Genes: WEE1

294. (No204) (HMR_9577No204)
   pmet_HMR_9577 [cytosol] + 0.00028345 prot_Q13164 [extracellular] => ADP [cytosol] + phosphoprotein [cytosol]
   Genes: MAPK7

295. (No205) (HMR_9577No205)
   pmet_HMR_9577 [cytosol] + 2.8058e-05 prot_P05771 [extracellular] => ADP [cytosol] + phosphoprotein [cytosol]
   Genes: PRKCB

296. (No206) (HMR_9577No206)
   pmet_HMR_9577 [cytosol] + 0.020042 prot_P53350 [extracellular] => ADP [cytosol] + phosphoprotein [cytosol]
   Genes: PLK1

297. (No207) (HMR_9577No207)
   pmet_HMR_9577 [cytosol] + 0.00099206 prot_Q9NYV4 [extracellular] => ADP [cytosol] + phosphoprotein [cytosol]
   Genes: CDK12

298. (No208) (HMR_9577No208)
   pmet_HMR_9577 [cytosol] + 1.7361 prot_O43293 [extracellular] => ADP [cytosol] + phosphoprotein [cytosol]
   Genes: DAPK3

299. (No209) (HMR_9577No209)
   pmet_HMR_9577 [cytosol] + 1.7361 prot_Q96C45 [extracellular] => ADP [cytosol] + phosphoprotein [cytosol]
   Genes: ULK4

300. (No210) (HMR_9577No210)
   pmet_HMR_9577 [cytosol] + 1.7361 prot_Q12851 [extracellular] => ADP [cytosol] + phosphoprotein [cytosol]
   Genes: MAP4K2

301. (No211) (HMR_9577No211)
   0.003268 prot_Q96KB5 [extracellular] + pmet_HMR_9577 [cytosol] => ADP [cytosol] + phosphoprotein [cytosol]
   Genes: PBK

302. (No212) (HMR_9577No212)
   pmet_HMR_9577 [cytosol] + 2.1368e-06 prot_Q8NB16 [extracellular] => ADP [cytosol] + phosphoprotein [cytosol]
   Genes: MLKL

303. (No213) (HMR_9577No213)
   0.003268 prot_Q02750 [extracellular] + pmet_HMR_9577 [cytosol] => ADP [cytosol] + phosphoprotein [cytosol]
   Genes: MAP2K1

304. (No214) (HMR_9577No214)
   pmet_HMR_9577 [cytosol] + 1.7361 prot_Q9HCP0 [extracellular] => ADP [cytosol] + phosphoprotein [cytosol]
   Genes: CSNK1G1

305. (No215) (HMR_9577No215)
   pmet_HMR_9577 [cytosol] + 1.7361 prot_O43683 [extracellular] => ADP [cytosol] + phosphoprotein [cytosol]
   Genes: BUB1

306. (No216) (HMR_9577No216)
   pmet_HMR_9577 [cytosol] + 0.0010684 prot_Q9Y2U5 [extracellular] => ADP [cytosol] + phosphoprotein [cytosol]
   Genes: MAP3K2

307. (No217) (HMR_9577No217)
   pmet_HMR_9577 [cytosol] + 1.7361 prot_Q9H0K1 [extracellular] => ADP [cytosol] + phosphoprotein [cytosol]
   Genes: SIK2

308. (No218) (HMR_9577No218)
   pmet_HMR_9577 [cytosol] + 0.00099206 prot_P06493 [extracellular] => ADP [cytosol] + phosphoprotein [cytosol]
   Genes: CDK1

309. (No219) (HMR_9577No219)
   pmet_HMR_9577 [cytosol] + 1.7361 prot_Q8N568 [extracellular] => ADP [cytosol] + phosphoprotein [cytosol]
   Genes: DCLK2

310. (No220) (HMR_9577No220)
   pmet_HMR_9577 [cytosol] + 2.8058e-05 prot_Q02156 [extracellular] => ADP [cytosol] + phosphoprotein [cytosol]
   Genes: PRKCE

311. (No221) (HMR_9577No221)
   pmet_HMR_9577 [cytosol] + 1.7361 prot_Q6DT37 [extracellular] => ADP [cytosol] + phosphoprotein [cytosol]
   Genes: CDC42BPG

312. (No222) (HMR_9577No222)
   pmet_HMR_9577 [cytosol] + 1.7361 prot_Q9NZJ5 [extracellular] => ADP [cytosol] + phosphoprotein [cytosol]
   Genes: EIF2AK3

313. (No223) (HMR_9577No223)
   pmet_HMR_9577 [cytosol] + 1.7361 prot_Q96S44 [extracellular] => ADP [cytosol] + phosphoprotein [cytosol]
   Genes: TP53RK

314. (No224) (HMR_9577No224)
   pmet_HMR_9577 [cytosol] + 1.7361 prot_O95747 [extracellular] => ADP [cytosol] + phosphoprotein [cytosol]
   Genes: OXSR1

315. (No225) (HMR_9577No225)
   pmet_HMR_9577 [cytosol] + 0.0010684 prot_Q16584 [extracellular] => ADP [cytosol] + phosphoprotein [cytosol]
   Genes: MAP3K11

316. (No226) (HMR_9577No226)
   pmet_HMR_9577 [cytosol] + 0.020042 prot_Q9H4B4 [extracellular] => ADP [cytosol] + phosphoprotein [cytosol]
   Genes: PLK3

317. (No227) (HMR_9577No227)
   pmet_HMR_9577 [cytosol] + 1.7361 prot_Q13535 [extracellular] => ADP [cytosol] + phosphoprotein [cytosol]
   Genes: ATR

318. (No228) (HMR_9577No228)
   pmet_HMR_9577 [cytosol] + 1.7361 prot_Q9UBS0 [extracellular] => ADP [cytosol] + phosphoprotein [cytosol]
   Genes: RPS6KB2

319. (No229) (HMR_9577No229)
   5.291e-05 prot_P49760 [extracellular] + pmet_HMR_9577 [cytosol] => ADP [cytosol] + phosphoprotein [cytosol]
   Genes: CLK2

320. (No230) (HMR_9577No230)
   pmet_HMR_9577 [cytosol] + 1.7361 prot_O75385 [extracellular] => ADP [cytosol] + phosphoprotein [cytosol]
   Genes: ULK1

321. (No231) (HMR_9577No231)
   pmet_HMR_9577 [cytosol] + 1.7361 prot_P51812 [extracellular] => ADP [cytosol] + phosphoprotein [cytosol]
   Genes: RPS6KA3

322. (No232) (HMR_9577No232)
   pmet_HMR_9577 [cytosol] + 1.7361 prot_Q9BXA6 [extracellular] => ADP [cytosol] + phosphoprotein [cytosol]
   Genes: TSSK6

323. (No233) (HMR_9577No233)
   pmet_HMR_9577 [cytosol] + 1.7361 prot_O75460 [extracellular] => ADP [cytosol] + phosphoprotein [cytosol]
   Genes: ERN1

324. (No234) (HMR_9577No234)
   pmet_HMR_9577 [cytosol] + 1.7361 prot_O14976 [extracellular] => ADP [cytosol] + phosphoprotein [cytosol]
   Genes: GAK

325. (No235) (HMR_9577No235)
   pmet_HMR_9577 [cytosol] + 1.7361 prot_Q96GD4 [extracellular] => ADP [cytosol] + phosphoprotein [cytosol]
   Genes: AURKB

326. (No236) (HMR_9577No236)
   5.291e-05 prot_P49761 [extracellular] + pmet_HMR_9577 [cytosol] => ADP [cytosol] + phosphoprotein [cytosol]
   Genes: CLK3

327. (No237) (HMR_9577No237)
   pmet_HMR_9577 [cytosol] + 1.7361 prot_Q13177 [extracellular] => ADP [cytosol] + phosphoprotein [cytosol]
   Genes: PAK2

328. (No238) (HMR_9577No238)
   pmet_HMR_9577 [cytosol] + 0.00028345 prot_Q8TD08 [extracellular] => ADP [cytosol] + phosphoprotein [cytosol]
   Genes: MAPK15

329. (No239) (HMR_9577No239)
   pmet_HMR_9577 [cytosol] + 1.7361 prot_P53671 [extracellular] => ADP [cytosol] + phosphoprotein [cytosol]
   Genes: LIMK2

330. (No240) (HMR_9577No240)
   pmet_HMR_9577 [cytosol] + 2.8058e-05 prot_Q8IU85 [extracellular] => ADP [cytosol] + phosphoprotein [cytosol]
   Genes: CAMK1D

331. (No241) (HMR_9577No241)
   pmet_HMR_9577 [cytosol] + 1.7361 prot_P57078 [extracellular] => ADP [cytosol] + phosphoprotein [cytosol]
   Genes: RIPK4

332. (No242) (HMR_9577No242)
   pmet_HMR_9577 [cytosol] + 1.7361 prot_Q9UHD2 [extracellular] => ADP [cytosol] + phosphoprotein [cytosol]
   Genes: TBK1

333. (No243) (HMR_9577No243)
   pmet_HMR_9577 [cytosol] + 1.7361 prot_O96017 [extracellular] => ADP [cytosol] + phosphoprotein [cytosol]
   Genes: CHEK2

334. (No244) (HMR_9577No244)
   pmet_HMR_9577 [cytosol] + 1.7361 prot_P51817 [extracellular] => ADP [cytosol] + phosphoprotein [cytosol]
   Genes: PRKX

335. (No245) (HMR_9577No245)
   pmet_HMR_9577 [cytosol] + 1.7361 prot_P51617 [extracellular] => ADP [cytosol] + phosphoprotein [cytosol]
   Genes: IRAK1

336. (No246) (HMR_9577No246)
   pmet_HMR_9577 [cytosol] + 2.8058e-05 prot_Q15139 [extracellular] => ADP [cytosol] + phosphoprotein [cytosol]
   Genes: PRKD1

337. (No247) (HMR_9577No247)
   pmet_HMR_9577 [cytosol] + 0.00099206 prot_Q15131 [extracellular] => ADP [cytosol] + phosphoprotein [cytosol]
   Genes: CDK10

338. (No248) (HMR_9577No248)
   pmet_HMR_9577 [cytosol] + 0.00028345 prot_Q15759 [extracellular] => ADP [cytosol] + phosphoprotein [cytosol]
   Genes: MAPK11

339. (No249) (HMR_9577No249)
   pmet_HMR_9577 [cytosol] + 1.7361 prot_P11274 [extracellular] => ADP [cytosol] + phosphoprotein [cytosol]
   Genes: BCR

340. (No250) (HMR_9577No250)
   pmet_HMR_9577 [cytosol] + 0.00028345 prot_P53778 [extracellular] => ADP [cytosol] + phosphoprotein [cytosol]
   Genes: MAPK12

341. (No251) (HMR_9577No251)
   pmet_HMR_9577 [cytosol] + 2.1368e-06 prot_P31321 [extracellular] => ADP [cytosol] + phosphoprotein [cytosol]
   Genes: PRKAR1B

342. (No252) (HMR_9577No252)
   pmet_HMR_9577 [cytosol] + 1.7361 prot_Q99570 [extracellular] => ADP [cytosol] + phosphoprotein [cytosol]
   Genes: PIK3R4

343. (No253) (HMR_9577No253)
   pmet_HMR_9577 [cytosol] + 0.0010684 prot_Q99683 [extracellular] => ADP [cytosol] + phosphoprotein [cytosol]
   Genes: MAP3K5

344. (No254) (HMR_9577No254)
   pmet_HMR_9577 [cytosol] + 1.7361 prot_Q9NWZ3 [extracellular] => ADP [cytosol] + phosphoprotein [cytosol]
   Genes: IRAK4

345. (No255) (HMR_9577No255)
   pmet_HMR_9577 [cytosol] + 1.7361 prot_Q86V86 [extracellular] => ADP [cytosol] + phosphoprotein [cytosol]
   Genes: PIM3

346. (No256) (HMR_9577No256)
   pmet_HMR_9577 [cytosol] + 1.7361 prot_Q9UKI8 [extracellular] => ADP [cytosol] + phosphoprotein [cytosol]
   Genes: TLK1

347. (No257) (HMR_9577No257)
   pmet_HMR_9577 [cytosol] + 1.7361 prot_Q9UEW8 [extracellular] => ADP [cytosol] + phosphoprotein [cytosol]
   Genes: STK39

348. (No258) (HMR_9577No258)
   pmet_HMR_9577 [cytosol] + 1.7361 prot_Q9Y5S2 [extracellular] => ADP [cytosol] + phosphoprotein [cytosol]
   Genes: CDC42BPB

349. (No259) (HMR_9577No259)
   pmet_HMR_9577 [cytosol] + 0.0010684 prot_Q99759 [extracellular] => ADP [cytosol] + phosphoprotein [cytosol]
   Genes: MAP3K3

350. (No260) (HMR_9577No260)
   pmet_HMR_9577 [cytosol] + 2.8058e-05 prot_Q13873 [extracellular] => ADP [cytosol] + phosphoprotein [cytosol]
   Genes: BMPR2

351. (No261) (HMR_9577No261)
   pmet_HMR_9577 [cytosol] + 1.7361 prot_P49842 [extracellular] => ADP [cytosol] + phosphoprotein [cytosol]
   Genes: WHR1

352. (No262) (HMR_9577No262)
   pmet_HMR_9577 [cytosol] + 2.1368e-06 prot_P67870 [extracellular] => ADP [cytosol] + phosphoprotein [cytosol]
   Genes: CSNK2B

353. (No263) (HMR_9577No263)
   pmet_HMR_9577 [cytosol] + 1.7361 prot_Q9Y2H1 [extracellular] => ADP [cytosol] + phosphoprotein [cytosol]
   Genes: STK38L

354. (No264) (HMR_9577No264)
   pmet_HMR_9577 [cytosol] + 1.7361 prot_P49674 [extracellular] => ADP [cytosol] + phosphoprotein [cytosol]
   Genes: CSNK1E

355. (No265) (HMR_9577No265)
   pmet_HMR_9577 [cytosol] + 0.00099206 prot_P21127 [extracellular] => ADP [cytosol] + phosphoprotein [cytosol]
   Genes: CDK11B

356. (No266) (HMR_9577No266)
   pmet_HMR_9577 [cytosol] + 0.00099206 prot_Q00526 [extracellular] => ADP [cytosol] + phosphoprotein [cytosol]
   Genes: CDK3

357. (No267) (HMR_9577No267)
   pmet_HMR_9577 [cytosol] + 1.7361 prot_P78527 [extracellular] => ADP [cytosol] + phosphoprotein [cytosol]
   Genes: PRKDC

358. (No268) (HMR_9577No268)
   pmet_HMR_9577 [cytosol] + 2.8058e-05 prot_Q14164 [extracellular] => ADP [cytosol] + phosphoprotein [cytosol]
   Genes: IKBKE

359. (No51) (HMR_9578No51)
   pmet_HMR_9578 [cytosol] + 1.634e-06 prot_P36873 [extracellular] => [protein] [cytosol] + Pi [cytosol]
   Genes: PPP1CC

360. (No52) (HMR_9578No52)
   1.0767e-06 prot_Q4G0W2 [extracellular] + pmet_HMR_9578 [cytosol] => [protein] [cytosol] + Pi [cytosol]
   Genes: DUSP28

361. (No53) (HMR_9578No53)
   pmet_HMR_9578 [cytosol] + 1.634e-06 prot_P62140 [extracellular] => [protein] [cytosol] + Pi [cytosol]
   Genes: PPP1CB

362. (No54) (HMR_9578No54)
   pmet_HMR_9578 [cytosol] + 1.634e-06 prot_Q96HS1 [extracellular] => [protein] [cytosol] + Pi [cytosol]
   Genes: PGAM5